Oxidative Phosphorylation in an organism or community that the file does not name
Subsystem of GCF_015550705.1 (pascalaldo/bigg_models_data), a genome-scale metabolic model of an organism or community that the file does not name. It holds 9 reactions and 17 genes.
The model file names no subsystems; reactions are grouped by the subsystem or pathway that their identifiers have in BiGG, VMH, KEGG or MetaCyc, so a group may be only a fragment of its pathway.

reaction | equation | compartment | EC | gene rule | PMID
ATPS4rpp: ATP synthase (four protons for one ATP) (periplasm) | ADP [cytosol] + 4 H+ [periplasm] + Phosphate [cytosol] <-> ATP [cytosol] + H2O [cytosol] + 3 H+ [cytosol] | several | 3.6.3.14 | CLOINNGCF_015550705_05665 or (CLOINNGCF_015550705_05660 and CLOINNGCF_015550705_05665) | -
CA2abc: Calcium transport via ABC system | ATP [cytosol] + Calcium [extracellular space] + H2O [cytosol] -> ADP [cytosol] + Calcium [cytosol] + H+ [cytosol] + Phosphate [cytosol] | several | 3.6.3.8 | CLOINNGCF_015550705_08150 or CLOINNGCF_015550705_16685 | -
NO3R1: Nitrate reductase (Ubiquinol-8) | 2 H+ [cytosol] + Nitrate [cytosol] + Ubiquinol-8 [cytosol] -> H2O [cytosol] + 2 H+ [extracellular space] + Nitrite [cytosol] + Ubiquinone-8 [cytosol] | several | - | - | -
NTRIR2x: Nitrite Reductase (NADH) | 5 H+ + 3 NADH + Nitrite -> 2 H2O + 3 NAD+ + Ammonium | cytosol | 1.7.1.15, 1.7.1.4 | CLOINNGCF_015550705_11050 or CLOINNGCF_015550705_17640 | -
QMO2: Quinol monooxygenase (Ubiquinol-8) | 2 O2 + Ubiquinol-8 -> 2 H+ + 2 Superoxide anion + Ubiquinone-8 | cytosol | - | - | -
TRDR: Thioredoxin reductase (NADPH) | H+ + NADPH + Oxidized thioredoxin -> NADP+ + Reduced thioredoxin | cytosol | 1.6.4.5, 1.8.1.9 | CLOINNGCF_015550705_00370 or CLOINNGCF_015550705_00375 or CLOINNGCF_015550705_01165 or CLOINNGCF_015550705_03670 or CLOINNGCF_015550705_08020 or CLOINNGCF_015550705_15095 or CLOINNGCF_015550705_16280 or CLOINNGCF_015550705_21680 or CLOINNGCF_015550705_21685 | -
CYTBD2pp: Cytochrome oxidase bd (menaquinol-8: 2 protons) (periplasm) | 2 H+ [cytosol] + Menaquinol 8 [cytosol] + 0.5 O2 [cytosol] -> H2O [cytosol] + 2 H+ [periplasm] + Menaquinone 8 [cytosol] | several | - | CLOINNGCF_015550705_13500 | -
NADPHQR3: NADPH Quinone Reductase (Menaquinone-8) | H+ + Menaquinone 8 + NADPH -> Menaquinol 8 + NADP+ | cytosol | - | CLOINNGCF_015550705_09530 | -
QMO3: Quinol monooxygenase (menaquinol 8) | Menaquinol 8 + 2 O2 -> 2 H+ + Menaquinone 8 + 2 Superoxide anion | cytosol | - | - | -